One carbon pool by folate in Streptococcus pyogenes MGAS1882
Subsystem of Path2Models BMID000000142761, a genome-scale metabolic model of Streptococcus pyogenes MGAS1882. It holds 21 reactions and 11 genes.
The model assigns no subsystems; reactions are grouped by the KEGG pathway of their KEGG reaction, so a group may be only a fragment of its pathway. Arrows are two-way because the pipeline did not curate directions.

- (6R)-5,10-methylenetetrahydrofolate + dUMP ⇌ dTMP + dihydrofolate(2-) in the intracellular. 5,10-Methylenetetrahydrofolate:dUMP C-methyltransferase (EC 2.1.1.45), encoded by MGAS1882_0709. KEGG R02101.
- H(+) + NADH(2-) + dihydrofolate(2-) ⇌ (6S)-5,6,7,8-tetrahydrofolate + NAD(+) in the intracellular. 5,6,7,8-tetrahydrofolate:NAD+ oxidoreductase (EC 1.5.1.3), encoded by MGAS1882_0710. KEGG R00936.
- H(+) + NADH(2-) + folate ⇌ dihydrofolate(2-) + NAD(+) in the intracellular. dihydrofolate:NAD+ oxidoreductase (EC 1.5.1.3), encoded by MGAS1882_0710. KEGG R02235.
- H(+) + dihydrofolate(2-) + NADPH ⇌ NADP(+) + (6S)-5,6,7,8-tetrahydrofolate in the intracellular. 5,6,7,8-tetrahydrofolate:NADP+ oxidoreductase (EC 1.5.1.3), encoded by MGAS1882_0710. KEGG R00939.
- H(+) + NADPH + folate ⇌ dihydrofolate(2-) + NADP(+) in the intracellular. dihydrofolate:NADP+ oxidoreductase (EC 1.5.1.3), encoded by MGAS1882_0710. KEGG R02236.
- (6R)-5,10-methylenetetrahydrofolate + NADP(+) ⇌ (6R)-5,10-methenyltetrahydrofolate + NADPH in the intracellular. 5,10-methylenetetrahydrofolate:NADP+ oxidoreductase (EC 1.5.1.5), encoded by MGAS1882_1179. KEGG R01220.
- H2O + N(1)-(5-phospho-D-ribosyl)glycinamide(1-) + (6R)-5,10-methenyltetrahydrofolate ⇌ 2 H(+) + N(2)-formyl-N(1)-(5-phospho-D-ribosyl)glycinamide(2-) + (6S)-5,6,7,8-tetrahydrofolate in the intracellular. R04326 (EC 2.1.2.2), encoded by MGAS1882_0047. KEGG R04326.
- H(+) + N(2)-formyl-N(1)-(5-phospho-D-ribosyl)glycinamide(2-) + (6S)-5,6,7,8-tetrahydrofolate ⇌ 10-formyltetrahydrofolate(2-) + N(1)-(5-phospho-D-ribosyl)glycinamide(1-) in the intracellular. 10-Formyltetrahydrofolate:5'-phosphoribosylglycinamide formyltransferase (EC 2.1.2.2), encoded by MGAS1882_0047 or MGAS1882_0048 or MGAS1882_0919 or MGAS1882_1679. KEGG R04325.
- 10-formyltetrahydrofolate(2-) + 5-amino-1-(5-phospho-D-ribosyl)imidazole-4-carboxamide(2-) ⇌ 5-formamido-1-(5-phospho-D-ribosyl)imidazole-4-carboxamide(2-) + (6S)-5,6,7,8-tetrahydrofolate in the intracellular. 10-Formyltetrahydrofolate:5'-phosphoribosyl-5-amino-4-imidazolecarboxamide formyltransferase (EC 2.1.2.3), encoded by MGAS1882_0048 or MGAS1882_0047 or MGAS1882_0919 or MGAS1882_1679. KEGG R04560.
- (6R)-5,10-methylenetetrahydrofolate + H2O + glycine ⇌ L-serine + (6S)-5,6,7,8-tetrahydrofolate in the intracellular. 5,10-Methylenetetrahydrofolate:glycine hydroxymethyltransferase (EC 2.1.2.1), encoded by MGAS1882_0862. KEGG R00945.
- L-glutamate + 5-formimidoyltetrahydrofolate(2-) ⇌ N-formimidoyl-L-glutamate(1-) + (6S)-5,6,7,8-tetrahydrofolate in the intracellular. 5-Formiminotetrahydrofolate:L-glutamate N-formiminotransferase (EC 2.1.2.5, 4.3.1.4), encoded by MGAS1882_1677 or MGAS1882_1683. KEGG R02287.
- H(+) + N-formyl-L-glutamate(2-) + (6S)-5,6,7,8-tetrahydrofolate ⇌ L-glutamate + 5-Formyltetrahydrofolate in the intracellular. 5-Formyltetrahydrofolate:L-glutamate N-formiminotransferase (EC 2.1.2.5), encoded by MGAS1882_1677. KEGG R03189.
- (6S)-5,6,7,8-tetrahydrofolate + N-formylmethionyl-tRNA(fMet) ⇌ 10-formyltetrahydrofolate(2-) + Met-tRNA(Met) in the intracellular. 10-Formyltetrahydrofolate:L-methionyl-tRNA N-formyltransferase (EC 2.1.2.9), encoded by MGAS1882_1295. KEGG R03940.
- H2O + (6R)-5,10-methenyltetrahydrofolate ⇌ H(+) + 10-formyltetrahydrofolate(2-) in the intracellular. 5,10-Methenyltetrahydrofolate 5-hydrolase (decyclizing) (EC 3.5.4.9, 6.3.4.3), encoded by MGAS1882_1179. KEGG R01655.
- ATP + formate + (6S)-5,6,7,8-tetrahydrofolate ⇌ 10-formyltetrahydrofolate(2-) + ADP + phosphate in the intracellular. Formate:tetrahydrofolate ligase (ADP-forming) (EC 3.5.4.9, 6.3.4.3), encoded by MGAS1882_0919 or MGAS1882_1679 or MGAS1882_0047 or MGAS1882_0048. KEGG R00943.
- 2 H(+) + 2 NADH(2-) + folate ⇌ (6S)-5,6,7,8-tetrahydrofolate + 2 NAD(+) in the intracellular. 5,6,7,8-tetrahydrofolate:NAD+ oxidoreductase (EC 1.5.1.3), encoded by MGAS1882_0710. KEGG R00937.
- (6R)-5,10-methylenetetrahydrofolate + NAD(+) ⇌ NADH(2-) + (6R)-5,10-methenyltetrahydrofolate in the intracellular. 5,10-methylenetetrahydrofolate:NAD+ oxidoreductase (EC 1.5.1.15, 1.5.1.5), encoded by MGAS1882_1179. KEGG R01218.
- 2 H(+) + 2 NADPH + folate ⇌ 2 NADP(+) + (6S)-5,6,7,8-tetrahydrofolate in the intracellular. 5,6,7,8-tetrahydrofolate:NADP+ oxidoreductase (EC 1.5.1.3), encoded by MGAS1882_0710. KEGG R00940.
- glycine + 5-formimidoyltetrahydrofolate(2-) ⇌ N-formimidoylglycine zwitterion + (6S)-5,6,7,8-tetrahydrofolate in the intracellular. 5-Formiminotetrahydrofolate:glycine N-formiminotransferase (EC 2.1.2.4), encoded by MGAS1882_1677. KEGG R02729.
- D-alanine zwitterion + (6R)-5,10-methylenetetrahydrofolate + H2O ⇌ 2-methylserine zwitterion + (6S)-5,6,7,8-tetrahydrofolate in the intracellular. 5,10-Methylenetetrahydrofolate:D-alanine 2-hydroxymethyltransferase (EC 2.1.2.7), encoded by MGAS1882_0862. KEGG R01225.
- NH4(+) + dihydrolipoylprotein + (6R)-5,10-methylenetetrahydrofolate ⇌ (6S)-5,6,7,8-tetrahydrofolate + S(8)-aminomethyldihydrolipoylprotein in the intracellular. S-aminomethyldihydrolipoylprotein:(6S)-tetrahydrofolate aminomethyltransferase (ammonia-forming) (EC 2.1.2.10), encoded by MGAS1882_0862. KEGG R04125.